Galactose metabolism - Gordonia sp. NB41Y
KEGG pathway gon00052
Organism: Gordonia sp. NB41Y (Prokaryotes > Bacteria > Actinomycetota > Gordonia)
The steps and any description are KEGG's general ones. This genome's genes are matched to them by orthology.
Only part of this genome's gene assignments is listed here.
Class: Metabolism > Carbohydrate metabolism

## Reactions
* UDP-alpha-D-galactose <=> UDP-alpha-D-galactofuranose (R00505, EC 5.4.99.9). Catalysed by UDP-galactopyranose mutase: glf (Q9K23_11250).
* D-Glucose 1-phosphate <=> alpha-D-Glucose 6-phosphate (R00959, EC 5.4.2.2). Catalysed by phosphoglucomutase: pgm (Q9K23_20615).

## Modules complete in this genome
* UDP-Galf biosynthesis, UDP-Glc => UDP-Galf (M01004)
